Path2Models BMID000000140244: Porphyrin and chlorophyll metabolism
Organism: Rhodobacter sphaeroides (strain KD131 / KCTC 12085)
69 reactions and 96 genes.
The model assigns no subsystems; reactions are grouped by the KEGG pathway of their KEGG reaction, so a group may be only a fragment of its pathway. Arrows are two-way because the pipeline did not curate directions.

1. succinyl-CoA:glycine C-succinyltransferase (decarboxylating), EC 2.3.1.37
   H(+) + glycine + succinyl-CoA(5-) ⇌ CoA + CO(2) + 5-aminolevulinate  (intracellular)
   Genes: RSKD131_1307 or RSKD131_3169
   KEGG R00830

2. 5-aminolevulinate hydro-lyase (adding 5-aminolevulinate and cyclizing; porphobilinogen-forming), EC 4.2.1.24
   H(+) + 2 H2O + porphobilinogen(1-) ⇌ 2 5-aminolevulinate  (intracellular)
   Genes: RSKD131_1112 or MetaCyc_GH1P_1122_MONOMER
   KEGG R00036

3. (S)-4-Amino-5-oxopentanoate 4,5-aminomutase, EC 5.4.3.8
   5-aminolevulinate ⇌ (S)-4-amino-5-oxopentanoic acid zwitterion  (intracellular)
   Genes: RSKD131_2966 or MetaCyc_GH1P_3007_MONOMER
   KEGG R02272

4. L-glutamate-semialdehyde: NADP+ oxidoreductase(L-glutamyl-tRNA(Glu)-forming), EC 1.2.1.70
   H(+) + NADPH + L-glutamyl-tRNA(Glu) ⇌ (S)-4-amino-5-oxopentanoic acid zwitterion + NADP(+) + tRNA(Glu)  (intracellular)
   KEGG R04109

5. magnesium-protoporphyrin-IX 13-monomethyl ester,NADPH:oxygen oxidoreductase (hydroxylating), EC 1.14.13.81
   2 H2O + NADP(+) + divinyl protochlorophyllide a ⇌ H(+) + dioxygen + NADPH + 131-oxo-magnesium-protoporphyrin IX 13-monomethyl ester  (intracellular)
   Genes: RSKD131_1621 or RSKD131_1607 or MetaCyc_GH1P_1643_MONOMER
   KEGG R06267

6. R06270
   AH2 + divinyl protochlorophyllide a ⇌ an oxidized electron acceptor + 131-oxo-magnesium-protoporphyrin IX 13-monomethyl ester  (intracellular)
   Genes: RSKD131_1607 or RSKD131_1621
   KEGG R06270

7. R06269
   AH2 + 131-oxo-magnesium-protoporphyrin IX 13-monomethyl ester ⇌ an oxidized electron acceptor + 131-hydroxy-magnesium-protoporphyrin IX 13-monomethyl ester  (intracellular)
   Genes: RSKD131_1607 or RSKD131_1621
   KEGG R06269

8. R06268
   H2O + an oxidized electron acceptor + magnesium-protoporphyrin IX 13-monomethyl ester ⇌ AH2 + 131-hydroxy-magnesium-protoporphyrin IX 13-monomethyl ester  (intracellular)
   Genes: RSKD131_1607 or RSKD131_1621
   KEGG R06268

9. magnesium-protoporphyrin-IX 13-monomethyl ester,NADPH:oxygen oxidoreductase (hydroxylating), EC 1.14.13.81
   2 H2O + NADP(+) + 131-oxo-magnesium-protoporphyrin IX 13-monomethyl ester ⇌ H(+) + dioxygen + NADPH + 131-hydroxy-magnesium-protoporphyrin IX 13-monomethyl ester  (intracellular)
   Genes: RSKD131_1621 or RSKD131_1607 or MetaCyc_GH1P_1643_MONOMER
   KEGG R06266

10. magnesium-protoporphyrin-IX 13-monomethyl ester,NADPH:oxygen oxidoreductase (hydroxylating), EC 1.14.13.81
   H2O + NADP(+) + 131-hydroxy-magnesium-protoporphyrin IX 13-monomethyl ester ⇌ H(+) + dioxygen + NADPH + magnesium-protoporphyrin IX 13-monomethyl ester  (intracellular)
   Genes: RSKD131_1621 or RSKD131_1607 or MetaCyc_GH1P_1643_MONOMER
   KEGG R06265

11. S-adenosyl-L-methionine:magnesium-protoporphyrin-IX O-methyltransferase, EC 2.1.1.11
   S-adenosyl-L-homocysteine + magnesium-protoporphyrin IX 13-monomethyl ester ⇌ S-adenosyl-L-methionine + Mg-protoporphyrin  (intracellular)
   Genes: RSKD131_1615 or MetaCyc_GH1P_1637_MONOMER
   KEGG R04237

12. coproporphyrinogen-III:S-adenosyl-L-methionine oxidoreductase(decarboxylating), EC 1.3.99.22
   2 CO(2) + 2 5'-deoxyadenosine + protoporphyrinogen(2-) + 2 L-methionine zwitterion ⇌ 2 S-adenosyl-L-methionine + coproporphyrinogen III(4-)  (intracellular)
   Genes: RSKD131_1646 or RSKD131_2057 or RSKD131_2622 or RSKD131_2040 or MetaCyc_GH1P_1668_MONOMER or MetaCyc_GH1P_2066_MONOMER or MetaCyc_GH1P_2655_MONOMER
   KEGG R06895

13. S-adenosyl-L-methionine:uroporphyrin-III C-methyltransferase, EC 2.1.1.107
   H(+) + 2 S-adenosyl-L-homocysteine + dihydrosirohydrochlorin ⇌ 2 S-adenosyl-L-methionine + uroporphyrinogen III(8-)  (intracellular)
   Genes: RSKD131_0256 or RSKD131_1143
   KEGG R03194

14. S-adenosyl-L-methionine:cobalt-factor-II C20-methyltransferase, EC 2.1.1.151
   H(+) + S-adenosyl-L-homocysteine + cobalt-factor III ⇌ S-adenosyl-L-methionine + cobalt-sirohydrochlorin  (intracellular)
   Genes: RSKD131_1137 or MetaCyc_GH1P_3438_MONOMER
   KEGG R05808

15. R05809, EC 2.1.1.131
   S-adenosyl-L-homocysteine + cobalt-precorrin 4 ⇌ S-adenosyl-L-methionine + cobalt-precorrin 3  (intracellular)
   Genes: RSKD131_1138
   KEGG R05809

16. cobalt-precorrin-4 methyltransferase, EC 2.1.1.133
   H(+) + S-adenosyl-L-homocysteine + cobalt-precorrin 5 ⇌ S-adenosyl-L-methionine + cobalt-precorrin 4  (intracellular)
   Genes: RSKD131_1142
   KEGG R05810

17. S-adenosyl-L-methionine:precorrin-4 C20-methyltransferase, EC 2.1.1.130
   H(+) + precorrin-3A(7-) + S-adenosyl-L-homocysteine ⇌ S-adenosyl-L-methionine + dihydrosirohydrochlorin  (intracellular)
   Genes: RSKD131_1137
   KEGG R03948

18. S-adenosyl-L-methionine:precorrin-3B C17-methyltransferase, EC 2.1.1.131
   2 H(+) + precorrin-4(8-) + S-adenosyl-L-homocysteine ⇌ precorrin-3B(7-) + S-adenosyl-L-methionine  (intracellular)
   Genes: RSKD131_1138
   KEGG R05180

19. S-adenosyl-L-methionine:precorrin-4 C11 methyltransferase, EC 2.1.1.133
   H(+) + precorrin-5(8-) + S-adenosyl-L-homocysteine ⇌ precorrin-4(8-) + S-adenosyl-L-methionine  (intracellular)
   Genes: RSKD131_1142 or MetaCyc_GH1P_1154_MONOMER
   KEGG R05181

20. R05219, EC 2.1.1.152
   2 H(+) + precorrin-6A + S-adenosyl-L-homocysteine + acetate ⇌ precorrin-5(8-) + S-adenosyl-L-methionine + H2O  (intracellular)
   Genes: RSKD131_1144
   KEGG R05219

21. S-Adenosyl-L-methionine:1-precorrin-6Y C5,15-methyltransferase (C-12-decarboxylating), EC 2.1.1.132
   2 H(+) + CO(2) + precorrin-8X(7-) + 2 S-adenosyl-L-homocysteine ⇌ 2 S-adenosyl-L-methionine + precorrin-6B  (intracellular)
   Genes: RSKD131_1140 or MetaCyc_GH1P_1152_MONOMER
   KEGG R05149

22. R09062
   S-adenosyl-L-homocysteine + Bacteriochlorophyllide d ⇌ 3-Vinylbacteriochlorophyllide d + S-adenosyl-L-methionine + H2O  (intracellular)
   Genes: RSKD131_1610
   KEGG R09062

23. precorrin-6Y:NADP+ oxidoreductase, EC 1.3.1.54
   H(+) + H(+) + precorrin-6A + NADPH ⇌ NADP(+) + precorrin-6B  (intracellular)
   Genes: RSKD131_1139
   KEGG R05150

24. R05812, EC 1.3.1.54
   H(+) + cobalt-precorrin-6A + NADPH ⇌ NADP(+) + cobalt-dihydro-precorrin 6  (intracellular)
   Genes: RSKD131_1139
   KEGG R05812

25. R09058
   3 H(+) + H(+) + Geranylgeranyl diphosphate + 3 NADPH + Bacteriochlorophyllide a ⇌ diphosphate(3-) + bacteriochlorophyll a + 3 NADP(+)  (intracellular)
   Genes: RSKD131_1605 or RSKD131_1603
   KEGG R09058

26. R09057
   3 H(+) + Bacteriochlorophyllide b + Geranylgeranyl diphosphate + 3 NADPH ⇌ diphosphate(3-) + 3 NADP(+) + Bacterio-chlorophyll b  (intracellular)
   Genes: RSKD131_1605 or RSKD131_1603
   KEGG R09057

27. chlorophyllide-a:NADP+ oxidoreductase, EC 1.3.1.33, 1.3.1.75
   H(+) + NADPH + divinyl protochlorophyllide a ⇌ NADP(+) + monovinyl protochlorophyllide a  (intracellular)
   Genes: RSKD131_1606
   KEGG R06896

28. R06271
   2 H(+) + divinyl protochlorophyllide a ⇌ monovinyl protochlorophyllide a  (intracellular)
   Genes: RSKD131_1606
   KEGG R06271

29. ATP-dependent ferredoxin:protochlorophyllide-a 7,8-oxidoreductase, EC 1.3.7.7
   reduced ferredoxin + 2 ATP + chlorophyllide a ⇌ oxidized ferredoxin + 2 ADP + 2 phosphate + monovinyl protochlorophyllide a  (intracellular)
   Genes: RSKD131_1611 or RSKD131_1612 or RSKD131_1614 or MetaCyc_GH1P_1633_MONOMER or MetaCyc_GH1P_1634_MONOMER
   KEGG R06282

30. Chlorophyllide-a:NADP+ 7,8-oxidoreductase, EC 1.3.1.33
   H(+) + NADPH + monovinyl protochlorophyllide a ⇌ NADP(+) + chlorophyllide a  (intracellular)
   Genes: RSKD131_1611 or RSKD131_1612 or RSKD131_1614
   KEGG R03845

31. chlorophyllide-a:phytyl-diphosphate phytyltransferase, EC 2.5.1.62, 3.1.1.14
   H(+) + diphosphate(3-) + chlorophyll a ⇌ H(+) + chlorophyllide a + Phytyl diphosphate  (intracellular)
   Genes: RSKD131_1605
   KEGG R06284

32. 3-vinylbacteriochlorophyllide-a:ferredoxin oxidoreductase
   reduced ferredoxin + chlorophyllide a ⇌ 3-Vinylbacteriochlorophyllide a + oxidized ferredoxin  (intracellular)
   Genes: RSKD131_1587 or RSKD131_1588 or RSKD131_1589
   KEGG R09053

33. 3-hydroxyethylbacteriochlorophyllide-a hydro-lyase (3-vinylbacteriochlorophyllide-a-forming), EC 4.2.1.-
   3-Vinylbacteriochlorophyllide a + H2O ⇌ 3-Hydroxyethylbacteriochlorophyllide a  (intracellular)
   Genes: RSKD131_1610
   KEGG R09054

34. 3-hydroxyethylbacteriochlorophyllide-a:ferredoxin oxidoreductase
   reduced ferredoxin + 3-hydroxyethylchlorophyllide a ⇌ oxidized ferredoxin + 3-Hydroxyethylbacteriochlorophyllide a  (intracellular)
   Genes: RSKD131_1587 or RSKD131_1588 or RSKD131_1589
   KEGG R09060

35. R09055, EC 1.-.-.-
   3-Hydroxyethylbacteriochlorophyllide a ⇌ Bacteriochlorophyllide a  (intracellular)
   Genes: RSKD131_1590
   KEGG R09055

36. 3-hydroxyethylchlorophyllide-a hydro-lyase (chlorophyllide-a-forming), EC 4.2.1.-
   H2O + chlorophyllide a ⇌ 3-hydroxyethylchlorophyllide a  (intracellular)
   Genes: RSKD131_1610 or MetaCyc_GH1P_1632_MONOMER
   KEGG R09059

37. chlorophyll chlorophyllidohydrolase, EC 3.1.1.14
   H2O + chlorophyll a ⇌ H(+) + phytol + chlorophyllide a  (intracellular)
   Genes: RSKD131_1605
   KEGG R05618

38. chlorophyll chlorophyllidohydrolase, EC 3.1.1.14
   H(+) + phytol + chlorophyllide b ⇌ chlorophyll b + H2O  (intracellular)
   Genes: RSKD131_1605
   KEGG R09068

39. chlorophyllide-b:phytyl-diphosphate phytyltransferase, EC 2.5.1.-, 2.5.1.62
   H(+) + chlorophyll b + diphosphate(3-) ⇌ H(+) + Phytyl diphosphate + chlorophyllide b  (intracellular)
   Genes: RSKD131_1605
   KEGG R09067

40. protoheme IX farnesyltransferase, EC 2.5.1.-
   H2O + heme b + Farnesyl diphosphate ⇌ diphosphate(3-) + ferroheme o  (intracellular)
   Genes: RSKD131_0133 or MetaCyc_GH1P_133_MONOMER
   KEGG R07411

41. R07412
   ferroheme o ⇌ heme a  (intracellular)
   Genes: RSKD131_3157
   KEGG R07412

42. L-glutamate:tRNA(Glu) ligase (AMP-forming), EC 6.1.1.17, 6.1.1.24
   ATP + L-glutamate + tRNA(Glu) ⇌ diphosphate(3-) + AMP + L-glutamyl-tRNA(Glu)  (intracellular)
   Genes: RSKD131_0297 or RSKD131_2160 or MetaCyc_GH1P_300_MONOMER or MetaCyc_GH1P_948_MONOMER or MetaCyc_GH1P_2187_MONOMER
   KEGG R05578

43. R05222, EC 2.7.7.62
   H(+) + GTP + adenosylcobinamide phosphate(1-) ⇌ diphosphate(3-) + adenosylcobinamide-GDP  (intracellular)
   Genes: RSKD131_1943 or MetaCyc_GH1P_1966_MONOMER
   KEGG R05222

44. R05223, EC 2.7.8.26
   H(+) + GMP(3-) + adenosylcobalamin ⇌ adenosylcobinamide-GDP + alpha-ribazole  (intracellular)
   Genes: RSKD131_0741 or MetaCyc_GH1P_749_MONOMER
   KEGG R05223

45. R04594, EC 3.1.3.73
   alpha-ribazole + phosphate ⇌ alpha-ribazole 5'-phosphate(2-) + H2O  (intracellular)
   KEGG R04594

46. Nicotinate-nucleotide:dimethylbenzimidazole phospho-D-ribosyltransferase, EC 2.4.2.21
   H(+) + alpha-ribazole 5'-phosphate(2-) + nicotinate ⇌ 5,6-dimethylbenzimidazole + nicotinate beta-D-ribonucleotide  (intracellular)
   Genes: RSKD131_0742 or MetaCyc_GH1P_750_MONOMER
   KEGG R04148

47. Uroporphyrinogen-III carboxy-lyase, EC 4.1.1.37
   4 H(+) + uroporphyrinogen III(8-) ⇌ 4 CO(2) + coproporphyrinogen III(4-)  (intracellular)
   Genes: RSKD131_2038 or MetaCyc_GH1P_2064_MONOMER
   KEGG R03197

48. Coproporphyrinogen:oxygen oxidoreductase(decarboxylating), EC 1.3.3.3
   2 H(+) + dioxygen + coproporphyrinogen III(4-) ⇌ 2 CO(2) + 2 H2O + protoporphyrinogen(2-)  (intracellular)
   Genes: RSKD131_2040 or RSKD131_1646 or RSKD131_2057 or RSKD131_2622 or MetaCyc_GH1P_1668_MONOMER or MetaCyc_GH1P_2066_MONOMER or MetaCyc_GH1P_2655_MONOMER
   KEGG R03220

49. Uroporphyrinogen I carboxy-lyase, EC 4.1.1.37
   4 H(+) + uroporphyrinogen I ⇌ 4 CO(2) + coproporphyrinogen I  (intracellular)
   Genes: RSKD131_2038 or MetaCyc_GH1P_2064_MONOMER
   KEGG R04972

50. protoporphyrinogen-IX:oxygen oxidoreductase, EC 1.3.3.4
   3 hydrogen peroxide + Protoporphyrin ⇌ protoporphyrinogen(2-) + 3 dioxygen  (intracellular)
   KEGG R03222

51. Hydroxymethylbilane hydro-lyase(cyclizing), EC 4.2.1.75
   H2O + uroporphyrinogen III(8-) ⇌ preuroporphyrinogen(8-)  (intracellular)
   Genes: RSKD131_2901
   KEGG R03165

52. porphobilinogen:(4-[2-carboxyethyl]-3-[carboxymethyl]pyrrol-2-yl)methyltransferase (hydrolysing), EC 2.5.1.61, 4.2.1.24, 4.3.1.8
   H2O + 4 porphobilinogen(1-) ⇌ 4 NH4(+) + preuroporphyrinogen(8-)  (intracellular)
   Genes: RSKD131_2037
   KEGG R00084

53. Magnesium-protoporphyrin IX chelatase, EC 6.6.1.1
   H2O + ATP + Mg(2+) + Protoporphyrin ⇌ 3 H(+) + ADP + phosphate + Mg-protoporphyrin  (intracellular)
   Genes: RSKD131_1599 or RSKD131_1600 or RSKD131_1613 or MetaCyc_GH1P_121_MONOMER or MetaCyc_GH1P_1621_MONOMER or MetaCyc_GH1P_1622_MONOMER or MetaCyc_GH1P_1635_MONOMER
   KEGG R03877

54. protoheme ferro-lyase (protoporphyrin-forming), EC 4.99.1.1
   2 H(+) + heme b ⇌ Fe(2+) + Protoporphyrin  (intracellular)
   Genes: RSKD131_2594 or MetaCyc_GH1P_2627_MONOMER
   KEGG R00310

55. Precorrin 8X 11,12-methylmutase, EC 5.4.1.2
   H(+) + precorrin-8X(7-) ⇌ hydrogenobyrinate  (intracellular)
   Genes: RSKD131_1136 or MetaCyc_GH1P_1148_MONOMER
   KEGG R05177

56. R05224, EC 6.3.5.9
   2 H2O + 2 ATP + 2 L-glutamine zwitterion + hydrogenobyrinate ⇌ 2 H(+) + 2 ADP + 2 L-glutamate + 2 phosphate + hydrogenobyrinate a,c-diamide  (intracellular)
   Genes: RSKD131_3359 or MetaCyc_GH1P_3411_MONOMER or MetaCyc_GH1P_4184_MONOMER or MetaCyc_GH1P_1375_MONOMER
   KEGG R05224

57. cobyrinate:L-glutamine amido-ligase (ADP-forming), EC 6.3.5.11
   2 H(+) + 2 ADP + 2 L-glutamate + 2 phosphate + cob(II)yrinic acid a,c diamide(4-) ⇌ cob(II)yrinate(6-) + 2 H2O + 2 ATP + 2 L-glutamine zwitterion  (intracellular)
   Genes: RSKD131_3359
   KEGG R05815

58. R05814, EC 5.4.1.2
   cob(II)yrinate(6-) ⇌ cobalt-precorrin-8X  (intracellular)
   Genes: RSKD131_1136
   KEGG R05814

59. R05225, EC 6.3.5.10
   4 H(+) + 4 ADP + adenosylcobyrate + 4 L-glutamate + 4 phosphate ⇌ adenosylcob(III)yrinate a,c-diamide + 4 H2O + 4 ATP + 4 L-glutamine zwitterion  (intracellular)
   Genes: RSKD131_2158 or RSKD131_4281 or RSKD131_4282 or MetaCyc_GH1P_4350_MONOMER or MetaCyc_GH1P_4351_MONOMER or MetaCyc_GH1P_2185_MONOMER
   KEGG R05225

60. ATP:cob(I)yrinic acid-a,c-diamide Cobeta-adenosyltransferase, EC 2.5.1.17
   H(+) + ATP + Cob(I)yrinate a,c diamide ⇌ adenosylcob(III)yrinate a,c-diamide + triphosphate(4-)  (intracellular)
   Genes: RSKD131_1130 or RSKD131_3119
   KEGG R05220

61. ATP:cobinamide Cobeta-adenosyltransferase, EC 2.5.1.17
   H(+) + cob(I)inamide + ATP ⇌ triphosphate(4-) + adenosylcobinamide  (intracellular)
   Genes: RSKD131_1130 or RSKD131_3119 or MetaCyc_GH1P_3163_MONOMER or MetaCyc_GH1P_1142_MONOMER
   KEGG R07268

62. R05221, EC 2.7.1.156
   H(+) + ADP + adenosylcobinamide phosphate(1-) ⇌ ATP + adenosylcobinamide  (intracellular)
   Genes: RSKD131_1943 or MetaCyc_GH1P_1966_MONOMER
   KEGG R05221

63. R06558, EC 2.7.1.156
   H(+) + GTP + adenosylcobinamide ⇌ H(+) + GDP(2-) + adenosylcobinamide phosphate(1-)  (intracellular)
   Genes: RSKD131_1943
   KEGG R06558

64. adenosylcobyric acid:(R)-1-aminopropan-2-yl phosphate ligase, EC 6.3.1.10
   H(+) + ADP + adenosylcobinamide phosphate(1-) + phosphate ⇌ (R)-1-ammoniopropan-2-yl phosphate(1-) + ATP + adenosylcobyrate  (intracellular)
   Genes: RSKD131_1766 or RSKD131_2151 or MetaCyc_GH1P_1789_MONOMER
   KEGG R06529

65. adenosylcobyric acid:(R)-1-aminopropan-2-ol ligase (ADP-forming), EC 6.3.1.10
   H(+) + adenosylcobinamide + ADP + phosphate ⇌ (2R)-2-hydroxypropylammonium + ATP + adenosylcobyrate  (intracellular)
   Genes: RSKD131_1766 or RSKD131_2151
   KEGG R07302

66. adenosylcobinamide amidohydrolase, EC 3.5.1.90
   H2O + adenosylcobinamide ⇌ (2R)-2-hydroxypropylammonium + adenosylcobyrate  (intracellular)
   Genes: RSKD131_1766 or RSKD131_2151
   KEGG R05226

67. ATP:cob(I)alamin Co-beta-adenosyltransferase, EC 2.5.1.17
   H(+) + ATP + cob(I)alamin ⇌ triphosphate(4-) + adenosylcobalamin  (intracellular)
   Genes: MetaCyc_GH1P_3163_MONOMER or MetaCyc_GH1P_1142_MONOMER
   KEGG R01492

68. hydrogenobyrinic-acid-a,c-diamide:cobalt cobalt-ligase (ADP-forming), EC 6.6.1.2
   H2O + ATP + Co(2+) + hydrogenobyrinate a,c-diamide ⇌ 3 H(+) + ADP + phosphate + cob(II)yrinic acid a,c diamide(4-)  (intracellular)
   Genes: RSKD131_0275 or RSKD131_0278 or RSKD131_1135 or MetaCyc_GH1P_278_MONOMER or MetaCyc_GH1P_281_MONOMER or MetaCyc_GH1P_1147_MONOMER
   KEGG R05227

69. cobalt-precorrin 5A acylhydrolase, EC 3.7.1.12
   H(+) + acetaldehyde + Cobalt-precorrin 5B ⇌ 2 H(+) + H2O + cobalt-precorrin 5  (intracellular)
   Genes: RSKD131_1141
   KEGG R07772

Genes: RSKD131_1307, RSKD131_3169, RSKD131_1646, RSKD131_2057, RSKD131_2622, RSKD131_2040, MetaCyc_GH1P_1668_MONOMER, MetaCyc_GH1P_2066_MONOMER, MetaCyc_GH1P_2655_MONOMER, RSKD131_1606, RSKD131_1607, RSKD131_1621, MetaCyc_GH1P_1643_MONOMER, RSKD131_1605, RSKD131_1611, RSKD131_1612, RSKD131_1614, MetaCyc_GH1P_1633_MONOMER, MetaCyc_GH1P_1634_MONOMER, RSKD131_0133, MetaCyc_GH1P_133_MONOMER, RSKD131_2594, MetaCyc_GH1P_2627_MONOMER, RSKD131_1615, MetaCyc_GH1P_1637_MONOMER, RSKD131_1599, RSKD131_1600, RSKD131_1613, MetaCyc_GH1P_121_MONOMER, MetaCyc_GH1P_1621_MONOMER, MetaCyc_GH1P_1622_MONOMER, MetaCyc_GH1P_1635_MONOMER, RSKD131_2038, MetaCyc_GH1P_2064_MONOMER, RSKD131_2901, RSKD131_0256, RSKD131_1143, RSKD131_2037, RSKD131_1112, MetaCyc_GH1P_1122_MONOMER, RSKD131_2966, MetaCyc_GH1P_3007_MONOMER, RSKD131_0297, RSKD131_2160, MetaCyc_GH1P_300_MONOMER, MetaCyc_GH1P_948_MONOMER, MetaCyc_GH1P_2187_MONOMER, RSKD131_1137, MetaCyc_GH1P_3438_MONOMER, RSKD131_1138, RSKD131_1142, RSKD131_1139, MetaCyc_GH1P_1154_MONOMER, RSKD131_1144, RSKD131_1136, MetaCyc_GH1P_1148_MONOMER, RSKD131_3359, MetaCyc_GH1P_3411_MONOMER, MetaCyc_GH1P_4184_MONOMER, MetaCyc_GH1P_1375_MONOMER, RSKD131_0275, RSKD131_0278, RSKD131_1135, MetaCyc_GH1P_278_MONOMER, MetaCyc_GH1P_281_MONOMER, MetaCyc_GH1P_1147_MONOMER, RSKD131_1130, RSKD131_3119, RSKD131_2158, RSKD131_4281, RSKD131_4282, MetaCyc_GH1P_4350_MONOMER, MetaCyc_GH1P_4351_MONOMER, MetaCyc_GH1P_2185_MONOMER, MetaCyc_GH1P_3163_MONOMER, MetaCyc_GH1P_1142_MONOMER, RSKD131_1943, MetaCyc_GH1P_1966_MONOMER, RSKD131_0741, MetaCyc_GH1P_749_MONOMER, RSKD131_0742, MetaCyc_GH1P_750_MONOMER, RSKD131_3157, RSKD131_1766, RSKD131_2151, MetaCyc_GH1P_1789_MONOMER, RSKD131_1140, MetaCyc_GH1P_1152_MONOMER, RSKD131_1141, RSKD131_1587, RSKD131_1588, RSKD131_1589, RSKD131_1610, MetaCyc_GH1P_1632_MONOMER, RSKD131_1590, RSKD131_1603